bin8.mdl (vicru93/Community-scale-metabolic-modelling-in-AD): Transport
Organism: an organism or community that the file does not name
62 reactions and 52 genes.
The model file names no subsystems; reactions are grouped by the subsystem or pathway that their identifiers have in BiGG, VMH, KEGG or MetaCyc, so a group may be only a fragment of its pathway.

1. Lead (Pb+2) ABC transporter (rxn10344_c0)
   H2O [cytosol] + ATP [cytosol] + Pb [cytosol] -> ADP [cytosol] + Phosphate [cytosol] + H+ [cytosol] + Pb [extracellular space]
   Genes: bin8_SPAdes_re-assembly_contigs.fa_assembly.RAST.CDS.1773 and bin8_SPAdes_re-assembly_contigs.fa_assembly.RAST.CDS.38 and bin8_SPAdes_re-assembly_contigs.fa_assembly.RAST.CDS.1064
   MetaNetX MNXR136339

2. oligopeptide-transporting ATPase (rxn05542_c0), EC 3.6.3.23
   H2O [cytosol] + ATP [cytosol] + L-alanylglycine [extracellular space] -> ADP [cytosol] + Phosphate [cytosol] + H+ [cytosol] + L-alanylglycine [cytosol]
   Genes: bin8_SPAdes_re-assembly_contigs.fa_assembly.RAST.CDS.674_mRNA and bin8_SPAdes_re-assembly_contigs.fa_assembly.RAST.CDS.674
   MetaNetX MNXR97475

3. Dipeptide transport via ABC system (ala-thr) (rxn05545_c0), EC 3.A.1.5.-
   H2O [cytosol] + ATP [cytosol] + ala-L-Thr-L [extracellular space] -> ADP [cytosol] + Phosphate [cytosol] + H+ [cytosol] + ala-L-Thr-L [cytosol]
   Genes: bin8_SPAdes_re-assembly_contigs.fa_assembly.RAST.CDS.674_mRNA and bin8_SPAdes_re-assembly_contigs.fa_assembly.RAST.CDS.674
   MetaNetX MNXR97478

4. Dipeptide transport via ABC system (ala-glu) (rxn05541_c0), EC 3.A.1.5.-
   H2O [cytosol] + ATP [cytosol] + ala-L-glu-L [extracellular space] -> ADP [cytosol] + Phosphate [cytosol] + H+ [cytosol] + ala-L-glu-L [cytosol]
   Genes: bin8_SPAdes_re-assembly_contigs.fa_assembly.RAST.CDS.674_mRNA and bin8_SPAdes_re-assembly_contigs.fa_assembly.RAST.CDS.674
   MetaNetX MNXR97474

5. salicin transport via PEP:Pyr PTS (rxn05647_c0)
   Phosphoenolpyruvate [cytosol] + Salicin [extracellular space] <-> Pyruvate [cytosol] + Salicin-6P [cytosol]
   Genes: bin8_SPAdes_re-assembly_contigs.fa_assembly.RAST.CDS.199 and bin8_SPAdes_re-assembly_contigs.fa_assembly.RAST.CDS.199_mRNA
   MetaNetX MNXR104266

6. D-glucosamine transport via PEP:Pyr PTS (rxn05569_c0)
   Phosphoenolpyruvate [cytosol] + GLUM [extracellular space] <-> Pyruvate [cytosol] + D-Glucosamine phosphate [cytosol]
   Genes: bin8_SPAdes_re-assembly_contigs.fa_assembly.RAST.CDS.199 and bin8_SPAdes_re-assembly_contigs.fa_assembly.RAST.CDS.199_mRNA
   MetaNetX MNXR100034

7. D-fructose transport via PEP:Pyr PTS (rxn05560_c0)
   Phosphoenolpyruvate [cytosol] + D-Fructose [extracellular space] <-> Pyruvate [cytosol] + D-fructose-1-phosphate [cytosol]
   Genes: bin8_SPAdes_re-assembly_contigs.fa_assembly.RAST.CDS.199 and bin8_SPAdes_re-assembly_contigs.fa_assembly.RAST.CDS.199_mRNA
   MetaNetX MNXR138359

8. maltose transport via PEP:Pyr PTS (rxn05607_c0)
   Phosphoenolpyruvate [cytosol] + Maltose [extracellular space] <-> Pyruvate [cytosol] + maltose-6-phosphate [cytosol]
   Genes: bin8_SPAdes_re-assembly_contigs.fa_assembly.RAST.CDS.199 and bin8_SPAdes_re-assembly_contigs.fa_assembly.RAST.CDS.199_mRNA
   MetaNetX MNXR101363

9. Galactitol transport via PEP:Pyr PTS (rxn05567_c0)
   Phosphoenolpyruvate [cytosol] + Dulcose [extracellular space] <-> Pyruvate [cytosol] + Galactitol 1-phosphate [cytosol]
   Genes: bin8_SPAdes_re-assembly_contigs.fa_assembly.RAST.CDS.199 and bin8_SPAdes_re-assembly_contigs.fa_assembly.RAST.CDS.199_mRNA
   MetaNetX MNXR100018

10. D-mannose transport via PEP:Pyr PTS (rxn05610_c0)
   Phosphoenolpyruvate [cytosol] + D-Mannose [extracellular space] <-> Pyruvate [cytosol] + D-mannose-6-phosphate [cytosol]
   Genes: bin8_SPAdes_re-assembly_contigs.fa_assembly.RAST.CDS.199 and bin8_SPAdes_re-assembly_contigs.fa_assembly.RAST.CDS.199_mRNA
   MetaNetX MNXR138580

11. trehalose transport via PEP:Pyr PTS (rxn02005_c0)
   Phosphoenolpyruvate [cytosol] + TRHL [extracellular space] <-> Pyruvate [cytosol] + Trehalose 6-phosphate [cytosol]
   Genes: bin8_SPAdes_re-assembly_contigs.fa_assembly.RAST.CDS.199 and bin8_SPAdes_re-assembly_contigs.fa_assembly.RAST.CDS.199_mRNA
   MetaNetX MNXR104931

12. Cadmium-translocating P-type ATPase (rxn05516_c0), EC 3.6.3.3, 3.6.3.46
   H2O [cytosol] + ATP [cytosol] + Cd2+ [cytosol] -> ADP [cytosol] + Phosphate [cytosol] + H+ [cytosol] + Cd2+ [extracellular space]
   Genes: bin8_SPAdes_re-assembly_contigs.fa_assembly.RAST.CDS.1773 and bin8_SPAdes_re-assembly_contigs.fa_assembly.RAST.CDS.38 and bin8_SPAdes_re-assembly_contigs.fa_assembly.RAST.CDS.1064
   MetaNetX MNXR96495

13. cadminum transport out via antiport (rxn05517_c0)
   H+ [extracellular space] + K+ [extracellular space] + Cd2+ [cytosol] <-> H+ [cytosol] + K+ [cytosol] + Cd2+ [extracellular space]
   Genes: bin8_SPAdes_re-assembly_contigs.fa_assembly.RAST.CDS.557 and bin8_SPAdes_re-assembly_contigs.fa_assembly.RAST.CDS.557_mRNA
   MetaNetX MNXR96498

14. Copper transport via ABC system (rxn10481_c0)
   H2O [cytosol] + ATP [cytosol] + Cu2+ [extracellular space] -> ADP [cytosol] + Phosphate [cytosol] + Cu2+ [cytosol] + H+ [cytosol]
   Genes: bin8_SPAdes_re-assembly_contigs.fa_assembly.RAST.CDS.1773 and bin8_SPAdes_re-assembly_contigs.fa_assembly.RAST.CDS.38 and bin8_SPAdes_re-assembly_contigs.fa_assembly.RAST.CDS.1064
   MetaNetX MNXR96952

15. oligopeptide-transporting ATPase (rxn05535_c0), EC 3.6.3.23
   H2O [cytosol] + ATP [cytosol] + Gly-Met [extracellular space] -> ADP [cytosol] + Phosphate [cytosol] + H+ [cytosol] + Gly-Met [cytosol]
   Genes: bin8_SPAdes_re-assembly_contigs.fa_assembly.RAST.CDS.674_mRNA and bin8_SPAdes_re-assembly_contigs.fa_assembly.RAST.CDS.674
   MetaNetX MNXR97469

16. oligopeptide-transporting ATPase (rxn05533_c0), EC 3.6.3.23
   H2O [cytosol] + ATP [cytosol] + ala-L-asp-L [extracellular space] -> ADP [cytosol] + Phosphate [cytosol] + H+ [cytosol] + ala-L-asp-L [cytosol]
   Genes: bin8_SPAdes_re-assembly_contigs.fa_assembly.RAST.CDS.674_mRNA and bin8_SPAdes_re-assembly_contigs.fa_assembly.RAST.CDS.674
   MetaNetX MNXR97467

17. Gly-Phe ABC transporters (rxn12850_c0), EC 3.A.1.5.-
   H2O [cytosol] + ATP [cytosol] + Gly-Phe [extracellular space] -> ADP [cytosol] + Phosphate [cytosol] + H+ [cytosol] + Gly-Phe [cytosol]
   Genes: bin8_SPAdes_re-assembly_contigs.fa_assembly.RAST.CDS.674_mRNA and bin8_SPAdes_re-assembly_contigs.fa_assembly.RAST.CDS.674
   MetaNetX MNXR137160

18. Gly-Cys ABC transporters (rxn12848_c0), EC 3.A.1.5.-
   H2O [cytosol] + ATP [cytosol] + Gly-Cys [extracellular space] -> ADP [cytosol] + Phosphate [cytosol] + H+ [cytosol] + Gly-Cys [cytosol]
   Genes: bin8_SPAdes_re-assembly_contigs.fa_assembly.RAST.CDS.381 and bin8_SPAdes_re-assembly_contigs.fa_assembly.RAST.CDS.85 and bin8_SPAdes_re-assembly_contigs.fa_assembly.RAST.CDS.223 and bin8_SPAdes_re-assembly_contigs.fa_assembly.RAST.CDS.224 and bin8_SPAdes_re-assembly_contigs.fa_assembly.RAST.CDS.674 and bin8_SPAdes_re-assembly_contigs.fa_assembly.RAST.CDS.674_mRNA and bin8_SPAdes_re-assembly_contigs.fa_assembly.RAST.CDS.380 and bin8_SPAdes_re-assembly_contigs.fa_assembly.RAST.CDS.86
   MetaNetX MNXR137158

19. oligopeptide-transporting ATPase (rxn05547_c0), EC 3.6.3.23
   H2O [cytosol] + ATP [cytosol] + Gly-Gln [extracellular space] -> ADP [cytosol] + Phosphate [cytosol] + H+ [cytosol] + Gly-Gln [cytosol]
   Genes: bin8_SPAdes_re-assembly_contigs.fa_assembly.RAST.CDS.674_mRNA and bin8_SPAdes_re-assembly_contigs.fa_assembly.RAST.CDS.674
   MetaNetX MNXR97480

20. ATP phosphohydrolase (disaccharide-importing) (rxn05608_c0), EC 3.6.3.18
   H2O [cytosol] + ATP [cytosol] + Amylotriose [extracellular space] -> ADP [cytosol] + Phosphate [cytosol] + H+ [cytosol] + Amylotriose [cytosol]
   Genes: bin8_SPAdes_re-assembly_contigs.fa_assembly.RAST.CDS.1666_mRNA and bin8_SPAdes_re-assembly_contigs.fa_assembly.RAST.CDS.1666
   MetaNetX MNXR138570, MNXR142139

21. Heme transport via ABC system (rxn05148_c0)
   H2O [cytosol] + ATP [cytosol] + Heme [extracellular space] -> ADP [cytosol] + Phosphate [cytosol] + Heme [cytosol] + H+ [cytosol]
   Genes: (bin8_SPAdes_re-assembly_contigs.fa_assembly.RAST.CDS.1378 and bin8_SPAdes_re-assembly_contigs.fa_assembly.RAST.CDS.1378_mRNA) or (bin8_SPAdes_re-assembly_contigs.fa_assembly.RAST.CDS.1379 and bin8_SPAdes_re-assembly_contigs.fa_assembly.RAST.CDS.1379_mRNA)
   MetaNetX MNXR142131

22. monosaccharide-transporting ATPase (rxn05549_c0), EC 3.6.3.17
   H2O [cytosol] + ATP [cytosol] + Thyminose [extracellular space] -> ADP [cytosol] + Phosphate [cytosol] + H+ [cytosol] + Thyminose [cytosol]
   Genes: bin8_SPAdes_re-assembly_contigs.fa_assembly.RAST.CDS.166_mRNA and bin8_SPAdes_re-assembly_contigs.fa_assembly.RAST.CDS.166
   MetaNetX MNXR138253

23. Maltose-ABC transport (rxn05170_c0), EC 3.6.3.19, 3.6.3.18
   H2O [cytosol] + ATP [cytosol] + Maltose [extracellular space] -> ADP [cytosol] + Phosphate [cytosol] + H+ [cytosol] + Maltose [cytosol]
   Genes: (bin8_SPAdes_re-assembly_contigs.fa_assembly.RAST.CDS.1666_mRNA and bin8_SPAdes_re-assembly_contigs.fa_assembly.RAST.CDS.1666) or (bin8_SPAdes_re-assembly_contigs.fa_assembly.RAST.CDS.1132 and bin8_SPAdes_re-assembly_contigs.fa_assembly.RAST.CDS.1667 and bin8_SPAdes_re-assembly_contigs.fa_assembly.RAST.CDS.1667_mRNA and bin8_SPAdes_re-assembly_contigs.fa_assembly.RAST.CDS.1132_mRNA) or (bin8_SPAdes_re-assembly_contigs.fa_assembly.RAST.CDS.1507 and bin8_SPAdes_re-assembly_contigs.fa_assembly.RAST.CDS.835 and bin8_SPAdes_re-assembly_contigs.fa_assembly.RAST.CDS.1133 and bin8_SPAdes_re-assembly_contigs.fa_assembly.RAST.CDS.1344 and bin8_SPAdes_re-assembly_contigs.fa_assembly.RAST.CDS.1507_mRNA and bin8_SPAdes_re-assembly_contigs.fa_assembly.RAST.CDS.835_mRNA and bin8_SPAdes_re-assembly_contigs.fa_assembly.RAST.CDS.1344_mRNA and bin8_SPAdes_re-assembly_contigs.fa_assembly.RAST.CDS.1133_mRNA)

24. Gly-Try ABC transporters (rxn12851_c0), EC 3.A.1.5.-
   H2O [cytosol] + ATP [cytosol] + Gly-Tyr [extracellular space] -> ADP [cytosol] + Phosphate [cytosol] + H+ [cytosol] + Gly-Tyr [cytosol]
   Genes: bin8_SPAdes_re-assembly_contigs.fa_assembly.RAST.CDS.674_mRNA and bin8_SPAdes_re-assembly_contigs.fa_assembly.RAST.CDS.674
   MetaNetX MNXR137161

25. phosphonate-transporting ATPase (rxn13892_c0), EC 3.6.3.28, 7.3.2.2
   H2O [cytosol] + ATP [cytosol] + Phosphonate [extracellular space] -> ADP [cytosol] + Phosphate [cytosol] + H+ [cytosol] + Phosphonate [cytosol]
   Genes: bin8_SPAdes_re-assembly_contigs.fa_assembly.RAST.CDS.1102 and bin8_SPAdes_re-assembly_contigs.fa_assembly.RAST.CDS.1102_mRNA
   Rhea 18066; MetaNetX MNXR115563

26. oligopeptide-transporting ATPase (rxn05544_c0), EC 3.6.3.23
   H2O [cytosol] + ATP [cytosol] + Ala-Leu [extracellular space] -> ADP [cytosol] + Phosphate [cytosol] + H+ [cytosol] + Ala-Leu [cytosol]
   Genes: bin8_SPAdes_re-assembly_contigs.fa_assembly.RAST.CDS.674_mRNA and bin8_SPAdes_re-assembly_contigs.fa_assembly.RAST.CDS.674
   MetaNetX MNXR97477

27. oligopeptide-transporting ATPase (rxn05537_c0), EC 3.6.3.23
   H2O [cytosol] + ATP [cytosol] + gly-asp-L [extracellular space] -> ADP [cytosol] + Phosphate [cytosol] + H+ [cytosol] + gly-asp-L [cytosol]
   Genes: bin8_SPAdes_re-assembly_contigs.fa_assembly.RAST.CDS.674_mRNA and bin8_SPAdes_re-assembly_contigs.fa_assembly.RAST.CDS.674
   MetaNetX MNXR97471

28. D-glucose transport via PEP:Pyr PTS (rxn05226_c0)
   D-Glucose [extracellular space] + Phosphoenolpyruvate [cytosol] -> Pyruvate [cytosol] + D-glucose-6-phosphate [cytosol]
   Genes: bin8_SPAdes_re-assembly_contigs.fa_assembly.RAST.CDS.199 and bin8_SPAdes_re-assembly_contigs.fa_assembly.RAST.CDS.199_mRNA
   MetaNetX MNXR100237

29. Dipeptide transport via ABC system (gly-pro-L) (rxn05538_c0), EC 3.A.1.5.-
   H2O [cytosol] + ATP [cytosol] + gly-pro-L [extracellular space] -> ADP [cytosol] + Phosphate [cytosol] + H+ [cytosol] + gly-pro-L [cytosol]
   Genes: bin8_SPAdes_re-assembly_contigs.fa_assembly.RAST.CDS.674_mRNA and bin8_SPAdes_re-assembly_contigs.fa_assembly.RAST.CDS.674
   MetaNetX MNXR97472

30. magnesium transport in/out via permease (no H+) (rxn05616_c0), EC 1.A.35.-.-
   Mg [cytosol] <-> Mg [extracellular space]
   Genes: bin8_SPAdes_re-assembly_contigs.fa_assembly.RAST.CDS.1788_mRNA and bin8_SPAdes_re-assembly_contigs.fa_assembly.RAST.CDS.1788
   MetaNetX MNXR101507

31. Gly-Leu ABC transporters (rxn12849_c0), EC 3.A.1.5.-
   H2O [cytosol] + ATP [cytosol] + Gly-Leu [extracellular space] -> ADP [cytosol] + Phosphate [cytosol] + H+ [cytosol] + Gly-Leu [cytosol]
   Genes: bin8_SPAdes_re-assembly_contigs.fa_assembly.RAST.CDS.674_mRNA and bin8_SPAdes_re-assembly_contigs.fa_assembly.RAST.CDS.674
   MetaNetX MNXR137159

32. Vitamin ABC transport (rxn05187_c0)
   H2O [cytosol] + ATP [cytosol] + Vitamin B12 [extracellular space] -> ADP [cytosol] + Phosphate [cytosol] + H+ [cytosol] + Vitamin B12 [cytosol]
   Genes: bin8_SPAdes_re-assembly_contigs.fa_assembly.RAST.CDS.1107 and bin8_SPAdes_re-assembly_contigs.fa_assembly.RAST.CDS.1106 and bin8_SPAdes_re-assembly_contigs.fa_assembly.RAST.CDS.589
   MetaNetX MNXR125940

33. Dipeptide transport via ABC system (gly-glu) (rxn05534_c0)
   H2O [cytosol] + ATP [cytosol] + gly-glu-L [extracellular space] -> ADP [cytosol] + Phosphate [cytosol] + H+ [cytosol] + gly-glu-L [cytosol]
   Genes: bin8_SPAdes_re-assembly_contigs.fa_assembly.RAST.CDS.674_mRNA and bin8_SPAdes_re-assembly_contigs.fa_assembly.RAST.CDS.674
   MetaNetX MNXR97468

34. oligopeptide-transporting ATPase (rxn05540_c0), EC 3.6.3.23
   H2O [cytosol] + ATP [cytosol] + Ala-Gln [extracellular space] -> ADP [cytosol] + Phosphate [cytosol] + H+ [cytosol] + Ala-Gln [cytosol]
   Genes: bin8_SPAdes_re-assembly_contigs.fa_assembly.RAST.CDS.674_mRNA and bin8_SPAdes_re-assembly_contigs.fa_assembly.RAST.CDS.674
   MetaNetX MNXR97473

35. Dipeptide transport via ABC system (met-ala) (rxn05536_c0), EC 3.A.1.5.-
   H2O [cytosol] + ATP [cytosol] + met-L-ala-L [extracellular space] -> ADP [cytosol] + Phosphate [cytosol] + H+ [cytosol] + met-L-ala-L [cytosol]
   Genes: bin8_SPAdes_re-assembly_contigs.fa_assembly.RAST.CDS.674_mRNA and bin8_SPAdes_re-assembly_contigs.fa_assembly.RAST.CDS.674
   MetaNetX MNXR97470

36. Dipeptide transport via ABC system (gly-asn) (rxn05546_c0), EC 3.A.1.5.-
   H2O [cytosol] + ATP [cytosol] + gly-asn-L [extracellular space] -> ADP [cytosol] + Phosphate [cytosol] + H+ [cytosol] + gly-asn-L [cytosol]
   Genes: bin8_SPAdes_re-assembly_contigs.fa_assembly.RAST.CDS.674_mRNA and bin8_SPAdes_re-assembly_contigs.fa_assembly.RAST.CDS.674
   MetaNetX MNXR97479

37. oligopeptide-transporting ATPase (rxn05543_c0), EC 3.6.3.23
   H2O [cytosol] + ATP [cytosol] + Ala-His [extracellular space] -> ADP [cytosol] + Phosphate [cytosol] + H+ [cytosol] + Ala-His [cytosol]
   Genes: bin8_SPAdes_re-assembly_contigs.fa_assembly.RAST.CDS.674_mRNA and bin8_SPAdes_re-assembly_contigs.fa_assembly.RAST.CDS.674
   MetaNetX MNXR142137

38. thiamine transport via ABC system (rxn05177_c0), EC 7.6.2.p
   H2O [cytosol] + ATP [cytosol] + Thiamin [extracellular space] -> ADP [cytosol] + Phosphate [cytosol] + H+ [cytosol] + Thiamin [cytosol]
   Genes: bin8_SPAdes_re-assembly_contigs.fa_assembly.RAST.CDS.346 and bin8_SPAdes_re-assembly_contigs.fa_assembly.RAST.CDS.345_mRNA and bin8_SPAdes_re-assembly_contigs.fa_assembly.RAST.CDS.345 and bin8_SPAdes_re-assembly_contigs.fa_assembly.RAST.CDS.344 and bin8_SPAdes_re-assembly_contigs.fa_assembly.RAST.CDS.346_mRNA and bin8_SPAdes_re-assembly_contigs.fa_assembly.RAST.CDS.344_mRNA
   MetaNetX MNXR138862, MNXR104827

39. maltohexaose transport via ABC system (periplasm) (rxn08869_c0)
   H2O [cytosol] + ATP [cytosol] + Maltohexaose [extracellular space] -> ADP [cytosol] + Phosphate [cytosol] + H+ [cytosol] + Maltohexaose [cytosol]
   Genes: bin8_SPAdes_re-assembly_contigs.fa_assembly.RAST.CDS.1666_mRNA and bin8_SPAdes_re-assembly_contigs.fa_assembly.RAST.CDS.1666
   MetaNetX MNXR138566

40. cobalt (Co+2) transport via diffusion (extracellular to periplasm) (rxn08241_c0)
   Co2+ [cytosol] <-> Co2+ [extracellular space]
   Genes: bin8_SPAdes_re-assembly_contigs.fa_assembly.RAST.CDS.1788_mRNA and bin8_SPAdes_re-assembly_contigs.fa_assembly.RAST.CDS.1788
   Rhea 32780; MetaNetX MNXR96821

41. Tetrathionate transport in via proton symport (rxn05730_c0)
   H+ [extracellular space] + Tetrathionate [extracellular space] <-> H+ [cytosol] + Tetrathionate [cytosol]
   MetaNetX MNXR135015

42. TrnRxn_cpd03662 (rxn39175_c0)
   n-Butanol [cytosol] <-> n-Butanol [extracellular space]

43. hydrogen transport via diffusion (extracellular to periplasm) (rxn08691_c0)
   H2 [cytosol] <-> H2 [extracellular space]
   MetaNetX MNXR100495

44. D-lactate transport via proton symport (periplasm) (rxn08350_c0)
   H+ [extracellular space] + D-Lactate [extracellular space] <-> H+ [cytosol] + D-Lactate [cytosol]
   MetaNetX MNXR97838

45. nitrite transport in via proton symport, reversible (rxn05625_c0)
   H+ [extracellular space] + Nitrite [extracellular space] -> H+ [cytosol] + Nitrite [cytosol]
   MetaNetX MNXR101984

46. 4-Hydroxybenzoate transport via proton symport (rxn12549_c0)
   H+ [extracellular space] + 4-Hydroxybenzoate [extracellular space] -> 4-Hydroxybenzoate [cytosol] + H+ [cytosol]
   MetaNetX MNXR105109

47. AMP transport in/out via proton symport (rxn05497_c0)
   AMP [extracellular space] + H+ [extracellular space] -> AMP [cytosol] + H+ [cytosol]
   MetaNetX MNXR95831

48. CoA transporter (rxn10832_c0)
   CoA [extracellular space] -> CoA [cytosol]
   MetaNetX MNXR96815

49. Glutathione transport via proton symport (rxn12539_c0)
   GSH [extracellular space] + H+ [extracellular space] -> GSH [cytosol] + H+ [cytosol]
   MetaNetX MNXR137062

50. riboflavin transport in via proton symport (rxn05645_c0)
   H+ [extracellular space] + Riboflavin [extracellular space] -> H+ [cytosol] + Riboflavin [cytosol]
   MetaNetX MNXR104030

51. chorismate transport in/out via proton symport (rxn05519_c0)
   H+ [extracellular space] + Chorismate [extracellular space] -> H+ [cytosol] + Chorismate [cytosol]
   MetaNetX MNXR96710

52. L-tryptophan transport in via proton symport (rxn05663_c0), EC 2.A.3.1.-
   L-Tryptophan [extracellular space] + H+ [extracellular space] -> L-Tryptophan [cytosol] + H+ [cytosol]
   MetaNetX MNXR104950

53. NADH dehydrogenase (ubiquinone-8 & 4 protons) (rxn13726_c0), EC 1.6.5.3
   NAD [cytosol] + 4 H+ [extracellular space] + Ubiquinol-8 [cytosol] -> NADH [cytosol] + 5 H+ [cytosol] + Ubiquinone-8 [cytosol]
   MetaNetX MNXR126371

54. citrate-Ca2+:H+ symporter (rxn05213_c0)
   Ca2+ [extracellular space] + H+ [extracellular space] + Citrate [extracellular space] -> Ca2+ [cytosol] + H+ [cytosol] + Citrate [cytosol]
   MetaNetX MNXR96744

55. folate transport via proton simport (rxn05255_c0)
   H+ [extracellular space] + Folate [extracellular space] -> H+ [cytosol] + Folate [cytosol]
   MetaNetX MNXR99612

56. GMP transport via proton symport (rxn05471_c0)
   H+ [extracellular space] + GMP [extracellular space] -> H+ [cytosol] + GMP [cytosol]
   MetaNetX MNXR100385

57. ZN2t4 (rxn05315_c0)
   Zn2+ [cytosol] + H+ [extracellular space] + K+ [extracellular space] <-> Zn2+ [extracellular space] + H+ [cytosol] + K+ [cytosol]
   Genes: bin8_SPAdes_re-assembly_contigs.fa_assembly.RAST.CDS.557 and bin8_SPAdes_re-assembly_contigs.fa_assembly.RAST.CDS.557_mRNA
   MetaNetX MNXR105279

58. Zn2+:proton symport (rxn43657_c0)
   Zn2+ [extracellular space] + H+ [extracellular space] <-> Zn2+ [cytosol] + H+ [cytosol]
   Genes: bin8_SPAdes_re-assembly_contigs.fa_assembly.RAST.CDS.466 and bin8_SPAdes_re-assembly_contigs.fa_assembly.RAST.CDS.466_mRNA

59. monosaccharide-transporting ATPase (rxn05160_c0), EC 3.6.3.17
   H2O [cytosol] + ATP [cytosol] + D-Ribose [extracellular space] -> ADP [cytosol] + Phosphate [cytosol] + H+ [cytosol] + D-Ribose [cytosol]
   Genes: bin8_SPAdes_re-assembly_contigs.fa_assembly.RAST.CDS.166_mRNA and bin8_SPAdes_re-assembly_contigs.fa_assembly.RAST.CDS.165_mRNA and bin8_SPAdes_re-assembly_contigs.fa_assembly.RAST.CDS.165 and bin8_SPAdes_re-assembly_contigs.fa_assembly.RAST.CDS.166
   MetaNetX MNXR104034

60. D-ribose transport out via ABC system (rxn05644_c0), EC 3.A.1.2.-
   H2O [cytosol] + ATP [cytosol] + D-Ribose [cytosol] -> ADP [cytosol] + Phosphate [cytosol] + H+ [cytosol] + D-Ribose [extracellular space]
   Genes: bin8_SPAdes_re-assembly_contigs.fa_assembly.RAST.CDS.166_mRNA and bin8_SPAdes_re-assembly_contigs.fa_assembly.RAST.CDS.166
   MetaNetX MNXR104035

61. cytochrome oxidase cbb3 (Ubiquinol-8: 2 protons) (rxn14426_c0)
   cytochrome-cbb-red [cytosol] + 0.5 O2 [cytosol] + 4 H+ [cytosol] -> cytochrome-cbb-ox [cytosol] + H2O [cytosol] + 2 H+ [extracellular space]
   MetaNetX MNXR137932

62. cytochrome oxidase cbb3 (Ubiquinol-8: 2 protons) (rxn14425_c0)
   Ubiquinol-8 [cytosol] + cytochrome-cbb-ox [cytosol] -> 2 H+ [extracellular space] + Ubiquinone-8 [cytosol] + cytochrome-cbb-red [cytosol]
   MetaNetX MNXR137931